One subsystem of SRR9220692.asm1 (Gibbons-Lab/2021_microbiome_course_data), a genome-scale metabolic model of an organism or community that the file does not name: 7 reactions and 6 genes.
The model file names no subsystems; reactions are grouped by the subsystem or pathway that their identifiers have in BiGG, VMH, KEGG or MetaCyc, so a group may be only a fragment of its pathway.

1. Alpha amylase, EC 3.2.1.1
   Starch -> Dextrin  (extracellular space)
   Genes: k141_3_38
   MetaNetX MNXR95154

2. Arabinose reductase, EC 1.1.1.2, 1.1.1.21
   L-Arabinose + H+ + NADPH <-> L Arabinitol + NADP+  (cytosol)
   Genes: k141_22_5
   MetaNetX MNXR95911

3. Gluconokinase, EC 2.7.1.12
   ATP + D Gluconate <-> 6-Phospho-D-gluconate + ADP + H+  (cytosol)
   Rhea 19433, 19434; KEGG R01737; MetaNetX MNXR100390

4. Alpha N arabinofuranosidase
   Alpha L Arabinan + 3 H2O -> 3 L-Arabinose  (extracellular space)
   Genes: k141_19_3 or k141_6_29
   MetaNetX MNXR100955

5. Methyl cis aconitase
   2-Methylcitrate <-> Methylisocitrate  (cytosol)
   MetaNetX MNXR95385

6. Maltodextrin glucosidase  dextrin
   Dextrin + 2 H2O -> 2 D-Glucose  (cytosol)
   Genes: k141_4_5
   MetaNetX MNXR101624

7. Tartrate decarboxylase, EC 4.1.1.73
   H+ + L-tartrate -> CO2 + (R)-Glycerate  (cytosol)
   Genes: k141_3_48
   Rhea 13317, 13318; KEGG R01751; MetaNetX MNXR104719

Genes: k141_3_38, k141_22_5, k141_19_3, k141_6_29, k141_4_5, k141_3_48

Subsystem: Carbohydrates and related molecules